Cardiolipin Biosynthesis CL(a-13:0/i-15:0/a-13:0/a-21:0) (SMP0046244, PW047150)

Organism: Homo sapiens
Category: Disease

Description
Cardiolipin (CL) is an important component of the inner mitochondrial membrane where it constitutes about 20% of the total lipid composition. It is essential for the optimal function of numerous enzymes that are involved in mitochondrial energy metabolism. (Wikipedia) Cardiolipin biosynthesis occurs mainly in the mitochondria, but there also exists an alternative synthesis route for CDP-diacylglycerol that takes place in the endoplasmic reticulum. This second route may supplement this pathway. All membrane-localized enzymes are coloured dark green in the image. First, dihydroxyacetone phosphate (or glycerone phosphate) from glycolysis is used by the cytosolic enzyme glycerol-3-phosphate dehydrogenase [NAD(+)] to synthesize sn-glycerol 3-phosphate. Second, the mitochondrial outer membrane enzyme glycerol-3-phosphate acyltransferase esterifies an acyl-group to the sn-1 position of sn-glycerol 3-phosphate to form 1-acyl-sn-glycerol 3-phosphate (lysophosphatidic acid or LPA). Third, the enzyme 1-acyl-sn-glycerol-3-phosphate acyltransferase converts LPA into phosphatidic acid (PA or 1,2-diacyl-sn-glycerol 3-phosphate) by esterifying an acyl-group to the sn-2 position of the glycerol backbone. PA is then transferred to the inner mitochondrial membrane to continue cardiolipin synthesis. Fourth, magnesium-dependent phosphatidate cytidylyltransferase catalyzes the conversion of PA into CDP-diacylglycerol. Fifth, CDP-diacylglycerol--glycerol-3-phosphate 3-phosphatidyltransferase synthesizes phosphatidylglycerophosphate (PGP). Sixth, phosphatidylglycerophosphatase and protein-tyrosine phosphatase dephosphorylates PGP to form phosphatidylglycerol (PG). Last, cardiolipin synthase catalyzes the synthesis of cardiolipin by transferring a phosphatidyl group from a second CDP-diacylglycerol to PG. It requires a divalent metal cation cofactor. Newly synthesized cardiolipins undergo remodeling, a process carried out by the enzyme tafazzin. A mutated tafazzin gene disrupts this post-synthetic remodeling and causes Barth syndrome (BTHS), an X-linked human disease (PMID: 16973164). BTHS patients seem to lack acyl specificity and consequently, many potential cardiolipin species can exist (PMID: 16226238).

Reactions and transport
1. NADH + Dihydroxyacetone phosphate + Hydrogen Ion => NAD + Glycerol 3-phosphate; enzyme: Glycerol-3-phosphate dehydrogenase [NAD(+)], cytoplasmic (GPD1)
2. Anteisotridecanoyl-CoA + Glycerol 3-phosphate => Coenzyme A + LPA(a-13:0/0:0); enzyme: Glycerol-3-phosphate acyltransferase 1, mitochondrial (GPAM)
3. Isopentadecanoyl-CoA + LPA(a-13:0/0:0) => Coenzyme A + PA(a-13:0/i-15:0); enzyme: 1-acyl-sn-glycerol-3-phosphate acyltransferase epsilon (AGPAT5)
4. Cytidine triphosphate + PA(a-13:0/i-15:0) => CDP-DG(a-13:0/i-15:0) + Pyrophosphate; enzyme: Phosphatidate cytidylyltransferase 2 (CDS2); EC 2.7.7.41
5. CDP-DG(a-13:0/i-15:0) + Glycerol 3-phosphate => Cytidine monophosphate + PGP(a-13:0/i-15:0); enzyme: CDP-diacylglycerol--glycerol-3-phosphate 3-phosphatidyltransferase, mitochondrial (PGS1); EC 2.7.8.5
6. Water + PGP(a-13:0/i-15:0) => PG(a-13:0/i-15:0) + Phosphate; enzyme: Phosphatidylglycerophosphatase and protein-tyrosine phosphatase 1 (PTPMT1)
7. CDP-DG(a-13:0/a-21:0) + PG(a-13:0/i-15:0) => Cytidine monophosphate + CL(a-13:0/i-15:0/a-13:0/a-21:0); enzyme: Cardiolipin synthase (CRLS1)

Linked pathways
Glycolysis via Dihydroxyacetone phosphate

Proteins
Phosphatidate cytidylyltransferase 2 (CDS2, O95674); Cardiolipin synthase (CRLS1, Q9UJA2); CDP-diacylglycerol--glycerol-3-phosphate 3-phosphatidyltransferase, mitochondrial (PGS1, Q32NB8); Glycerol-3-phosphate acyltransferase 1, mitochondrial (GPAM, Q9HCL2); Glycerol-3-phosphate dehydrogenase [NAD(+)], cytoplasmic (GPD1, P21695); Phosphatidylglycerophosphatase and protein-tyrosine phosphatase 1 (PTPMT1, Q8WUK0); 1-acyl-sn-glycerol-3-phosphate acyltransferase epsilon (AGPAT5, Q9NUQ2)

Metabolites
Anteisotridecanoyl-CoA; CDP-DG(a-13:0/a-21:0); CDP-DG(a-13:0/i-15:0); CL(a-13:0/i-15:0/a-13:0/a-21:0); Coenzyme A; Cytidine monophosphate; Cytidine triphosphate; Dihydroxyacetone phosphate; Glycerol 3-phosphate; Hydrogen Ion; Isopentadecanoyl-CoA; LPA(a-13:0/0:0); NAD; NADH; PA(a-13:0/i-15:0); PG(a-13:0/i-15:0); PGP(a-13:0/i-15:0); Phosphate; Pyrophosphate; Water

References
PMID 16678169, PMID 21173190, PMID 22409430, PMID 18238778, PMID 16460752, PMID 24549054, PMID 7772607, PMID 14702039, PMID 17974005